# Cardiolipin Biosynthesis CL(14:0/20:2(11Z,14Z)/16:1(9Z)/18:4(6Z,9Z,12Z,15Z)) (PW203389)

Organism: Homo sapiens
Category: Metabolic

## Reactions among these elements
1. Dihydroxyacetone phosphate + NADH => Glycerol 3-phosphate + NAD; enzyme: Glycerol-3-phosphate dehydrogenase [NAD(+)], cytoplasmic (GPD1)
2. Tetradecanoyl-CoA  + Glycerol 3-phosphate => Coenzyme A + LysoPA(14:0/0:0); enzyme: Glycerol-3-phosphate acyltransferase (GPAM), glycerol-3-phosphate acyltransferase
3. LysoPA(14:0/0:0) + Eicosadienoyl-CoA => Coenzyme A + PA(14:0/20:2(11Z,14Z)); enzyme: 1-Acyl-sn-glycerol-3-phosphate acyltransferase epsilon

## Proteins
Glycerol-3-phosphate dehydrogenase [NAD(+)], cytoplasmic (GPD1, P21695); 1-Acyl-sn-glycerol-3-phosphate acyltransferase epsilon (AGPAT5, Q9NUQ2); Phosphatidate cytidylyltransferase 2 (CDS2, O95674); CDP-diacylglycerol--glycerol-3-phosphate 3-phosphatidyltransferase, mitochondrial (PGS1, Q32NB8); Phosphatidylglycerophosphatase and protein-tyrosine phosphatase 1 (PTPMT1, Q8WUK0); Cardiolipin synthase (CRLS1, Q9UJA2); Glycerol-3-phosphate acyltransferase

## Genes in the diagram
GPAM

## Metabolites
Coenzyme A; Cytidine monophosphate; Cytidine triphosphate; Dihydroxyacetone phosphate; Eicosadienoyl-CoA; Glycerol 3-phosphate; Hydrogen Ion; LysoPA(14:0/0:0); NAD; NADH; PA(14:0/20:2(11Z,14Z)); PG(16:0/16:0); Phosphate; Pyrophosphate; Tetradecanoyl-CoA ; Water

## Description
Cardiolipin (CL) is an important component of the inner mitochondrial membrane where it constitutes about 20% of the total lipid composition. It is essential for the optimal function of numerous enzymes that are involved in mitochondrial energy metabolism (Wikipedia). Cardiolipin biosynthesis occurs mainly in the mitochondria, but there also exists an alternative synthesis route for CDP-diacylglycerol that takes place in the endoplasmic reticulum. This second route may supplement this pathway. All membrane-localized enzymes are coloured dark green in the image. First, dihydroxyacetone phosphate (or glycerone phosphate) from glycolysis is used by the cytosolic enzyme glycerol-3-phosphate dehydrogenase [NAD(+)] to synthesize sn-glycerol 3-phosphate. Second, the mitochondrial outer membrane enzyme glycerol-3-phosphate acyltransferase esterifies an acyl-group to the sn-1 position of sn-glycerol 3-phosphate to form 1-acyl-sn-glycerol 3-phosphate (lysophosphatidic acid or LPA). Third, the enzyme 1-acyl-sn-glycerol-3-phosphate acyltransferase converts LPA into phosphatidic acid (PA or 1,2-diacyl-sn-glycerol 3-phosphate) by esterifying an acyl-group to the sn-2 position of the glycerol backbone. PA is then transferred to the inner mitochondrial membrane to continue cardiolipin synthesis. Fourth, magnesium-dependent phosphatidate cytidylyltransferase catalyzes the conversion of PA into CDP-diacylglycerol. Fifth, CDP-diacylglycerol--glycerol-3-phosphate 3-phosphatidyltransferase synthesizes phosphatidylglycerophosphate (PGP). Sixth, phosphatidylglycerophosphatase and protein-tyrosine phosphatase dephosphorylates PGP to form phosphatidylglycerol (PG). Last, cardiolipin synthase catalyzes the synthesis of cardiolipin by transferring a phosphatidyl group from a second CDP-diacylglycerol to PG. It requires a divalent metal cation cofactor.

## References
PMID 16678169, PMID 21173190, PMID 22409430, PMID 16460752